One subsystem of Path2Models BMID000000140984, a genome-scale metabolic model of Staphylococcus aureus (strain MW2): 2 reactions and 2 genes.
The model assigns no subsystems; reactions are grouped by the KEGG pathway of their KEGG reaction, so a group may be only a fragment of its pathway. Arrows are two-way because the pipeline did not curate directions.

- H(+) + NADH(2-) + acetyl-CoA(4-) <-> CoA + acetaldehyde + NAD(+) in the intracellular. acetaldehyde:NAD+ oxidoreductase (CoA-acetylating) (EC 1.2.1.10), encoded by MW0123. KEGG R00228.
- 2-Hydroxy-5-methyl-cis,cis-muconate <-> 5-methyl-2-oxo-3-hexene-1,6-dioate in the intracellular. 2-Hydroxy-5-methyl-cis,cis-muconate 2-Oxo-5-methyl-cis-muconate isomerase (EC 5.3.2.-), encoded by MW1250. KEGG R05389.

Subsystem: Xylene degradation